De Novo Triacylglycerol Biosynthesis TG(22:0/i-17:0/i-16:0) (SMP0036645, PW037547)

Organism: Homo sapiens
Category: Metabolic

Summary
A triglyceride (TG, triacylglycerol, TAG, or triacylglyceride) is an ester derived from glycerol and three fatty acids. Triglycerides are the main constituents of body fat in humans and other animals, as well as vegetable fat. They are also present in the blood to enable the bidirectional transference of adipose fat and blood glucose from the liver, and are a major component of human skin oils. (Wikipedia) De novo biosynthesis of triglycerides is also known as the phosphatidic acid pathway, and it is mainly associated with the liver and adipose tissue. All membrane-localized enzymes are coloured dark green in the image. First, dihydroxyacetone phosphate (or glycerone phosphate) from glycolysis is used by the cytosolic enzyme glycerol-3-phosphate dehydrogenase [NAD(+)] to synthesize sn-glycerol 3-phosphate. Second, the mitochondrial outer membrane enzyme glycerol-3-phosphate acyltransferase esterifies an acyl-group to the sn-1 position of sn-glycerol 3-phosphate to form 1-acyl-sn-glycerol 3-phosphate (lysophosphatidic acid or LPA). The next three steps are localized to the endoplasmic reticulum membrane. The enzyme 1-acyl-sn-glycerol-3-phosphate acyltransferase converts LPA into phosphatidic acid (1,2-diacyl-sn-glycerol 3-phosphate) by esterifying an acyl-group to the sn-2 position of the glycerol backbone. Next, magnesium-dependent phosphatidate phosphatase catalyzes the conversion of phosphatidic acid into diacylglycerol. Last, the enzyme diacylglycerol O-acyltransferase synthesizes triacylglycerol from diacylglycerol and a fatty acyl-CoA.

Steps
1. NADH + Dihydroxyacetone phosphate + Hydrogen Ion => NAD + Glycerol 3-phosphate; catalysed by Glycerol-3-phosphate dehydrogenase [NAD(+)], cytoplasmic (GPD1)
2. Docosanoyl-CoA + Glycerol 3-phosphate => Coenzyme A + LPA(22:0/0:0); catalysed by Glycerol-3-phosphate acyltransferase 1, mitochondrial (GPAM)
3. Isoheptadecanoyl-CoA + LPA(22:0/0:0) => Coenzyme A + PA(22:0/i-17:0); catalysed by 1-acyl-sn-glycerol-3-phosphate acyltransferase alpha (AGPAT1)
4. PA(22:0/i-17:0) + Water => DG(22:0/i-17:0/0:0) + Phosphate; catalysed by Phosphatidate phosphatase LPIN1 (LPIN1)
5. Isohexadecanoyl-CoA + DG(22:0/i-17:0/0:0) => Coenzyme A + TG(22:0/i-17:0/i-16:0); catalysed by Diacylglycerol O-acyltransferase 1 (DGAT1)

Linked pathways
Glycolysis via Dihydroxyacetone phosphate

Proteins
Glycerol-3-phosphate acyltransferase 1, mitochondrial (GPAM, Q9HCL2); Glycerol-3-phosphate dehydrogenase [NAD(+)], cytoplasmic (GPD1, P21695); 1-acyl-sn-glycerol-3-phosphate acyltransferase alpha (AGPAT1, Q99943); Diacylglycerol O-acyltransferase 1 (DGAT1, O75907); Phosphatidate phosphatase LPIN1 (LPIN1, Q14693)

Metabolites
Coenzyme A; DG(22:0/i-17:0/0:0); Dihydroxyacetone phosphate; Docosanoyl-CoA; Glycerol 3-phosphate; Hydrogen Ion; Isoheptadecanoyl-CoA; Isohexadecanoyl-CoA; LPA(22:0/0:0); NAD; NADH; PA(22:0/i-17:0); Phosphate; TG(22:0/i-17:0/i-16:0); Water

References
PMID 18238778, PMID 21873652, PMID 16214399, PMID 8944226, PMID 24549054, PMID 7772607, PMID 14702039, PMID 17974005